One subsystem of Path2Models BMID000000141810, a genome-scale metabolic model of Vesicomyosocius okutanii subsp. Calyptogena okutanii (strain HA): 21 reactions and 21 genes.
The model assigns no subsystems; reactions are grouped by the KEGG pathway of their KEGG reaction, so a group may be only a fragment of its pathway. Arrows are two-way because the pipeline did not curate directions.

1. ATP:L-aspartate 4-phosphotransferase, EC 2.7.2.4
   ATP + L-aspartate(1-) <=> 4-phosphonato-L-aspartic acid(2-) + ADP  (intracellular)
   Genes: COSY_0540 or MetaCyc_GHZZ_539_MONOMER

2. L-Aspartate-4-semialdehyde:NADP+ oxidoreductase (phosphorylating), EC 1.2.1.11
   H(+) + 4-phosphonato-L-aspartic acid(2-) + NADPH <=> L-aspartate 4-semialdehyde + NADP(+) + phosphate  (intracellular)
   Genes: COSY_0851 or MetaCyc_GHZZ_850_MONOMER

3. L-Homoserine:NAD+ oxidoreductase, EC 1.1.1.3
   H(+) + NADH(2-) + L-aspartate 4-semialdehyde <=> L-homoserine zwitterion + NAD(+)  (intracellular)
   Genes: COSY_0706

4. L-homoserine:NADP+ oxidoreductase, EC 1.1.1.3
   H(+) + L-aspartate 4-semialdehyde + NADPH <=> L-homoserine zwitterion + NADP(+)  (intracellular)
   Genes: COSY_0706 or MetaCyc_GHZZ_705_MONOMER

5. Succinyl-CoA:L-homoserine O-succinyltransferase, EC 2.3.1.46
   CoA + O-succinyl-L-homoserinate(1-) <=> L-homoserine zwitterion + succinyl-CoA(5-)  (intracellular)
   Genes: COSY_0017

6. S-Adenosyl-L-homocysteine hydrolase, EC 3.3.1.1
   S-adenosyl-L-homocysteine + H2O <=> homocysteine zwitterion + adenosine  (intracellular)
   Genes: COSY_0684 or MetaCyc_GHZZ_683_MONOMER

7. O4-succinyl-L-homoserine:hydrogen sulfide S-(3-amino-3-carboxypropyl)transferase, EC 2.5.1.-, 2.5.1.48, 4.2.99.9
   O-succinyl-L-homoserinate(1-) + hydrogen sulfide <=> homocysteine zwitterion + succinate(2-)  (intracellular)
   Genes: COSY_0898 or MetaCyc_GHZZ_897_MONOMER

8. 5-Methyltetrahydrofolate:L-homocysteine S-methyltransferase, EC 2.1.1.13, 2.1.1.14
   L-methionine zwitterion + (6S)-5,6,7,8-tetrahydrofolate <=> homocysteine zwitterion + 5-methyltetrahydrofolate(2-)  (intracellular)
   Genes: COSY_0466 or MetaCyc_GHZZ_465_MONOMER

9. S-Adenosyl-L-methionine:L-homocysteine S-methyltransferase, EC 2.1.1.-, 2.1.1.10
   H(+) + S-adenosyl-L-homocysteine + L-methionine zwitterion <=> homocysteine zwitterion + S-adenosyl-L-methionine  (intracellular)
   Genes: COSY_0466

10. ATP:L-methionine S-adenosyltransferase, EC 2.5.1.6
   H2O + ATP + L-methionine zwitterion <=> diphosphate(3-) + S-adenosyl-L-methionine + phosphate  (intracellular)
   Genes: COSY_0683 or MetaCyc_GHZZ_682_MONOMER

11. Trimethylaminoacetate:L-homosysteine S-methyltransferase, EC 2.1.1.5
   homocysteine zwitterion + betaine <=> N,N-dimethylglycine zwitterion + L-methionine zwitterion  (intracellular)
   Genes: COSY_0466

12. 5-Methyltetrahydropteroyltri-L-glutamate:L-homocysteine S-methyltransferase, EC 2.1.1.14
   homocysteine zwitterion + 5-methyltetrahydropteroyltri-L-glutamate(4-) <=> tetrahydropteroyltri-L-glutamate(4-) + L-methionine zwitterion  (intracellular)
   Genes: COSY_0466

13. L-cystathionine L-homocysteine-lyase (deaminating; pyruvate-forming), EC 4.4.1.8
   H2O + L-cystathionine dizwitterion <=> homocysteine zwitterion + NH4(+) + pyruvate  (intracellular)
   Genes: MetaCyc_GHZZ_897_MONOMER

14. O-Succinyl-L-homoserine succinate-lyase (adding cysteine), EC 2.5.1.48, 4.2.99.9
   H(+) + succinate(2-) + L-cystathionine dizwitterion <=> L-cysteine zwitterion + O-succinyl-L-homoserinate(1-)  (intracellular)
   Genes: MetaCyc_GHZZ_897_MONOMER

15. O3-acetyl-L-serine:hydrogen-sulfide 2-amino-2-carboxyethyltransferase, EC 2.5.1.47, 2.5.1.49, 2.5.1.65, 4.2.99.8
   acetate + L-cysteine zwitterion <=> O-acetyl-L-serine zwitterion + hydrogen sulfide  (intracellular)
   Genes: COSY_0708 or MetaCyc_GHZZ_707_MONOMER

16. acetyl-CoA:L-serine O-acetyltransferase, EC 2.3.1.30
   CoA + O-acetyl-L-serine zwitterion <=> acetyl-CoA(4-) + L-serine  (intracellular)
   Genes: COSY_0534 or MetaCyc_GHZZ_533_MONOMER

17. O3-Acetyl-L-serine acetate-lyase (adding hydrogen sulfide), EC 2.5.1.47, 2.5.1.48
   H(+) + S-sulfo-L-cysteine + acetate <=> trioxidosulfanidosulfate(1-) + O-acetyl-L-serine zwitterion  (intracellular)
   Genes: COSY_0708 or MetaCyc_GHZZ_707_MONOMER

18. L-cysteine:2-oxoglutarate aminotransferase, EC 2.6.1.1
   2-oxoglutarate + L-cysteine zwitterion <=> 3-mercaptopyruvate + glutamate(1-)  (intracellular)
   Genes: COSY_0396

19. L-Cysteine:2-oxoglutarate aminotransferase, EC 2.6.1.1, 2.6.1.3
   2-oxoglutarate + L-cysteine zwitterion <=> 3-mercaptopyruvate + L-glutamate  (intracellular)
   Genes: COSY_0396

20. L-cysteate:2-oxoglutarate aminotransferase, EC 2.6.1.1
   2-oxoglutarate + L-cysteate(1-) <=> 3-sulfonatopyruvate(2-) + L-glutamate  (intracellular)
   Genes: COSY_0396 or MetaCyc_GHZZ_395_MONOMER

21. 3-sulfino-L-alanine:2-oxoglutarate aminotransferase, EC 2.6.1.-, 2.6.1.1
   2-oxoglutarate + 3-sulfino-L-alanine <=> 3-sulfinyl-pyruvate + L-glutamate  (intracellular)
   Genes: COSY_0396

Subsystem: Cysteine and methionine metabolism